Biosynthesis of siderophore group nonribosomal peptides in Propionibacterium acnes TypeIA2 P.acn17
Subsystem of Path2Models BMID000000141752, a genome-scale metabolic model of Propionibacterium acnes TypeIA2 P.acn17. It holds 3 reactions and 5 genes.
The model assigns no subsystems; reactions are grouped by the KEGG pathway of their KEGG reaction, so a group may be only a fragment of its pathway. Arrows are two-way because the pipeline did not curate directions.

reaction | equation | compartment | EC | gene rule | PMID
chorismate hydroxymutase | chorismate(2-) <-> isochorismate(2-) | intracellular | 5.4.4.2, 5.4.99.6 | TIA2EST22_04495 or TIA2EST22_09480 or MetaCyc_GJTL_883_MONOMER | -
Isochorismate pyruvate-hydrolase | H2O + isochorismate(2-) <-> 2,3-dihydroxy-2,3-dihydrobenzoate + pyruvate | intracellular | 3.3.2.1 | MetaCyc_GJTL_613_MONOMER or MetaCyc_GJTL_970_MONOMER | -
2,3-dihydro-2,3-dihydroxybenzoate:NAD+ oxidoreductase | H(+) + NADH(2-) + 2,3-dihydroxybenzoate <-> 2,3-dihydroxy-2,3-dihydrobenzoate + NAD(+) | intracellular | 1.3.1.28 | - | -